Exchange and demand reactions in Bacillus subtilis subsp. subtilis str. 168
Subsystem of KBase model GCF_000009045.1, a genome-scale metabolic model of Bacillus subtilis subsp. subtilis str. 168. It holds 141 reactions.

Boundary reactions, extracellular space, leaves the system: Gly-Gln; ARSENOBETAINE; L-Serine; Amylotriose; GLCN; BET; Gly-Cys; D-Alanine; L-Aspartate; Choline sulfate; GABA; Cytosine; D-Mannitol; L-methionine R-oxide; Sulfoacetate; hexanesulfonate; Gly-Met; Taurine; Maltohexaose; L-Cysteate; chromate; gly-asp-L; Vitamin B12; N-Acetyl-D-glucosamine; CELB; Butyro-betaine; L-Alanine; Fumarate; D-Glucarate; Gly-Phe; Ornithine; Thyminose; Glycerol-3-phosphate; Isethionate; Thiamin; D-Methionine; Sorbitol; Hg2+; Sucrose; Maltose; Nitrite; MOPS; Ala-His; Uracil; Ursin; Cys-Gly; L-Malate; L-Glutamine; L-Valine; Ala-Gln; Cd2+; LACT; L-alanylglycine; Cbl; D-Galacturonate; Ala-Leu; L-Methionine S-oxide; BIOT; L-Glutamate; GLUM; L-Arabinose; Pb; L-Methionine; Allantoin; Arsenate; CO2; Succinate; Vitamin B12r; L-Arginine; Gly-Tyr; Carnitine; Riboflavin; Galactose; (R)-3-Hydroxybutanoate; ala-L-asp-L; Gly-Leu; methanesulfonate; ala-L-glu-L; L-Lysine; Nitrate; Ferrichrome; gly-glu-L; Heme; met-L-ala-L; Glucuronate; D-Mucic acid; L-Tryptophan; Xylose; L-Leucine; 4-Hydroxy-benzylalcohol; D-Ribose; Arsenite; gly-pro-L; Glycerol; PPi; TRHL; L-Inositol; L-Proline; 2-keto-3-deoxygluconate; ethanesulfonate; Glycine; D-Gulitol; Melibiose; Salicin; L-Isoleucine; Dulcose; D-Mannose; L-Lactate; XAN; 2-Oxoglutarate; HYXN; D-Serine; butanesulfonate; Choline; Formate; ala-L-Thr-L; crotonobetaine; gly-asn-L; Citrate; D-Fructose.

Boundary reactions, extracellular space, both ways: Ca2+; O2; H+; Sulfate; Mn2+; Cl-; fe3; Molybdate; K+; Co2+; Phosphate; Cu2+; Zn2+; Mg; D-Glucose; NH3; Na+; H2O.

Boundary reactions, cytosol, leaves the system: Biomass; glycogen(n-1); S-Adenosyl-4-methylthio-2-oxobutanoate.